Lactobacillus reuteri strain 117n (Tjmoutinho/Lactobacillus): Lysine biosynthesis
Organism: Limosilactobacillus reuteri
7 reactions and 4 genes.
The model file names no subsystems; reactions are grouped by the subsystem or pathway that their identifiers have in BiGG, VMH, KEGG or MetaCyc, so a group may be only a fragment of its pathway.

reaction | equation | compartment | EC | gene rule | PMID
rxn01972_c: N6-Acetyl-LL-2,6-diaminoheptanedioate amidohydrolase | H2O + N-acetyl-LL-2,6-diaminopimelate ⇌ Acetate + LL-2,6-Diaminopimelate | cytosol | 3.5.1.47 | 1598_._328_._peg_._1123 | -
rxn01974_c: LL-2,6-Diaminoheptanedioate 2-epimerase | LL-2,6-Diaminopimelate ⇌ meso-2,6-Diaminopimelate | cytosol | 5.1.1.7 | 1598_._328_._peg_._1119 | -
rxn00313_c: meso-2,6-diaminoheptanedioate carboxy-lyase (L-lysine-forming) | H+ + meso-2,6-Diaminopimelate ⇌ CO2 + L-Lysine | cytosol | 4.1.1.20 | 1598_._328_._peg_._1121 | -
rxn02011_c: UDP-N-acetylmuramoyl-L-alanyl-D-glutamate:(L)-meso-2,6-diaminoheptanedioate gamma-ligase (ADP-forming) | ATP + meso-2,6-Diaminopimelate + UDP-N-acetylmuramoyl-L-alanyl-D-glutamate → ADP + Phosphate + H+ + UDP-N-acetylmuramoyl-L-alanyl-D-gamma-glutamyl-meso-2-6-diaminopimelate | cytosol | 6.3.2.13 | - | -
rxn03164_c: UDP-N-acetylmuramoyl-L-alanyl-D-glutamyl-meso-2,6-diaminoheptanedioate:D-alanyl-D-alanine ligase(ADP-forming) | ATP + Ala-Ala + UDP-N-acetylmuramoyl-L-alanyl-D-gamma-glutamyl-meso-2-6-diaminopimelate → ADP + Phosphate + H+ + UDP-N-acetylmuramoyl-L-alanyl-D-glutamyl-6-carboxy-L-lysyl-D-alanyl- D-alanine | cytosol | 6.3.2.10, 6.3.2.15 | - | -
rxn03012_c: rxn03012 | L-2-Amino-6-oxopimelate → H2O + H+ + tetrahydrodipicolinate | cytosol | 3.5.99.- | - | -
rxn03030_c: Acetyl-CoA:L-2,3,4,5-tetrahydrodipicolinate N2-acetyltransferase | H2O + Acetyl-CoA + tetrahydrodipicolinate ⇌ CoA + L-2-Acetamido-6-oxopimelate | cytosol | 2.3.1.89 | 1598_._328_._peg_._1122 | -

Genes: 1598_._328_._peg_._1122, 1598_._328_._peg_._1119, 1598_._328_._peg_._1123, 1598_._328_._peg_._1121